Valine, leucine and isoleucine degradation in an organism or community that the file does not name
Subsystem of 2015_04_27_model (marichards/methanococcus), a genome-scale metabolic model of an organism or community that the file does not name. It holds 3 reactions and 1 gene.
The model file names no subsystems; reactions are grouped by the subsystem or pathway that their identifiers have in BiGG, VMH, KEGG or MetaCyc, so a group may be only a fragment of its pathway.

1. L-Leucine:2-oxoglutarate aminotransferase (rxn00806_c0), EC 2.6.1.42, 2.6.1.6, 2.6.1.67
   2-Oxoglutarate + L-Leucine ⇌ L-Glutamate + 4MOP  (cytosol)
   Genes: mmp0132

2. L-Isoleucine:2-oxoglutarate aminotransferase (rxn01575_c0), EC 2.6.1.42
   2-Oxoglutarate + L-Isoleucine ⇌ L-Glutamate + 3MOP  (cytosol)
   Genes: mmp0132

3. L-Valine:2-oxoglutarate aminotransferase (rxn00903_c0), EC 2.6.1.42, 2.6.1.6
   2-Oxoglutarate + L-Valine ⇌ 3-Methyl-2-oxobutanoate + L-Glutamate  (cytosol)
   Genes: mmp0132